One subsystem of cleanWorkspace (franciscozorrilla/Chalmers-iGEM2018), a genome-scale metabolic model of an organism or community that the file does not name: 3 reactions.

- H+ + NADPH + oxygen + provitamin D3 → 27alpha-hydroxy-7-dehydrocholesterol + H2O + NADP+ in the system. HMR_1531 (EC 1.14.13.15), no gene assigned.
- H+ + NADPH + zymosterol → cholestenol + NADP+ in the system. HMR_1570 (EC 1.3.1.72), no gene assigned.
- HMG-CoA → acetoacetate + acetyl-CoA in the system. HMR_1577 (EC 4.1.3.4), no gene assigned.

Subsystem: Cholesterol metabolism